One subsystem of bin_197 (David-Lee86/min-com-choc), a genome-scale metabolic model of an organism or community that the file does not name: 3 reactions and 3 genes.

reaction | equation | compartment | EC | gene rule | PMID
RXN-22550 | S-(6-hydroxy-4-methylhexan-4-yl)-L-cysteinylglycine [extracellular] + H+ [extracellular] => S-(6-hydroxy-4-methylhexan-4-yl)-L-cysteinylglycine [cytosol] + H+ [cytosol] | several | - | - | -
RXN-19543 | S-(6-hydroxy-4-methylhexan-4-yl)-L-cysteinylglycine + H2O => S-(6-hydroxy-4-methylhexan-4-yl)-L-cysteine + glycine | cytosol | - | - | -
RXN-19544 | S-(6-hydroxy-4-methylhexan-4-yl)-L-cysteine + H2O => 3-methyl-3-sulfanylhexan-1-ol + pyruvate + ammonium | cytosol | - | (bin_197_contig2_257703_258848_+) or (bin_197_contig7_329242_330318_-) or (bin_197_contig7_208604_209800_-) | -

Genes: bin_197_contig2_257703_258848_+, bin_197_contig7_329242_330318_-, bin_197_contig7_208604_209800_-

Subsystem: S-(6-hydroxy-4-methylhexan-4-yl)-L-cysteinylglycine degradation